A KEGG organism pathway
Organism: Pantoea anthophila (Prokaryotes > Bacteria > Enterobacteria > Pantoea)
Genes are placed on KEGG's reference pathway by orthology. The organism may not use every step.
Only part of this genome's gene assignments is listed here.

## Reaction sequence 1
1) Pyruvate => (S)-2-Acetolactate. (S)-2-Acetolactate + CO2 <=> 2 Pyruvate (R00226, EC 2.2.1.6). Catalysed by acetolactate synthase I/II/III large subunit: ilvG (OJ965_03550), ilvI (OJ965_17780), alsS (OJ965_20930); acetolactate synthase I/III small subunit: ilvN (OJ965_17775); acetolactate synthase II small subunit: ilvM (OJ965_03555).
2) (S)-2-Acetolactate <=> 3-Hydroxy-3-methyl-2-oxobutanoic acid (R05071, EC 1.1.1.86). Catalysed by ketol-acid reductoisomerase: ilvC (OJ965_03580).
3) 3-Hydroxy-3-methyl-2-oxobutanoic acid => (R)-2,3-Dihydroxy-3-methylbutanoate. (R)-2,3-Dihydroxy-3-methylbutanoate + NADP+ <=> 3-Hydroxy-3-methyl-2-oxobutanoic acid + NADPH + H+ (R04440, EC 1.1.1.86). Catalysed by ketol-acid reductoisomerase: ilvC.
- Alternative to steps 2-3: (S)-2-Acetolactate => (R)-2,3-Dihydroxy-3-methylbutanoate. (R)-2,3-Dihydroxy-3-methylbutanoate + NADP+ <=> (S)-2-Acetolactate + NADPH + H+ (R04439, EC 1.1.1.86). Catalysed by ketol-acid reductoisomerase: ilvC.
4) (R)-2,3-Dihydroxy-3-methylbutanoate => 3-Methyl-2-oxobutanoic acid. (R)-2,3-Dihydroxy-3-methylbutanoate <=> 3-Methyl-2-oxobutanoic acid + H2O (R04441, EC 4.2.1.9). Catalysed by dihydroxy-acid dehydratase: ilvD (OJ965_03565).
5) 3-Methyl-2-oxobutanoic acid <=> L-Valine. L-Valine + 2-Oxoglutarate <=> 3-Methyl-2-oxobutanoic acid + L-Glutamate (R01214, EC 2.6.1.42). Catalysed by branched-chain amino acid aminotransferase: OJ965_03560.
6) New starting compound: 2-Oxobutanoate => (S)-2-Aceto-2-hydroxybutanoate. Pyruvate + 2-Oxobutanoate <=> (S)-2-Aceto-2-hydroxybutanoate + CO2 (R08648, EC 2.2.1.6). Catalysed by acetolactate synthase I/II/III large subunit: ilvG, ilvI, alsS; acetolactate synthase I/III small subunit: ilvN; acetolactate synthase II small subunit: ilvM.
7) (S)-2-Aceto-2-hydroxybutanoate <=> (R)-3-Hydroxy-3-methyl-2-oxopentanoate (R05069, EC 1.1.1.86). Catalysed by ketol-acid reductoisomerase: ilvC.
8) (R)-3-Hydroxy-3-methyl-2-oxopentanoate => (R)-2,3-Dihydroxy-3-methylpentanoate. (R)-2,3-Dihydroxy-3-methylpentanoate + NADP+ <=> (R)-3-Hydroxy-3-methyl-2-oxopentanoate + NADPH + H+ (R05068, EC 1.1.1.86). Catalysed by ketol-acid reductoisomerase: ilvC.
9) (R)-2,3-Dihydroxy-3-methylpentanoate => (S)-3-Methyl-2-oxopentanoic acid. (R)-2,3-Dihydroxy-3-methylpentanoate <=> (S)-3-Methyl-2-oxopentanoic acid + H2O (R05070, EC 4.2.1.9). Catalysed by dihydroxy-acid dehydratase: ilvD.
10) (S)-3-Methyl-2-oxopentanoic acid <=> L-Isoleucine. L-Isoleucine + 2-Oxoglutarate <=> (S)-3-Methyl-2-oxopentanoic acid + L-Glutamate (R02199, EC 2.6.1.42). Catalysed by branched-chain amino acid aminotransferase: OJ965_03560.

## Reaction sequence 2
1) L-Aspartate => 4-Phospho-L-aspartate. ATP + L-Aspartate <=> ADP + 4-Phospho-L-aspartate (R00480, EC 2.7.2.4). Catalysed by aspartate kinase: lysC (OJ965_19635); bifunctional aspartokinase / homoserine dehydrogenase 1: thrA (OJ965_17995); bifunctional aspartokinase / homoserine dehydrogenase 2: OJ965_03415.
2) 4-Phospho-L-aspartate => L-Aspartate 4-semialdehyde. L-Aspartate 4-semialdehyde + Orthophosphate + NADP+ <=> 4-Phospho-L-aspartate + NADPH + H+ (R02291, EC 1.2.1.11). Catalysed by aspartate-semialdehyde dehydrogenase: asd (OJ965_04185).
3) L-Aspartate 4-semialdehyde => (2S,4S)-4-Hydroxy-2,3,4,5-tetrahydrodipicolinate. L-Aspartate 4-semialdehyde + Pyruvate <=> (2S,4S)-4-Hydroxy-2,3,4,5-tetrahydrodipicolinate + H2O (R10147, EC 4.3.3.7). Catalysed by 4-hydroxy-tetrahydrodipicolinate synthase: OJ965_01680, dapA (OJ965_07560), OJ965_17535.
4) (2S,4S)-4-Hydroxy-2,3,4,5-tetrahydrodipicolinate => 2,3,4,5-Tetrahydrodipicolinate. 2,3,4,5-Tetrahydrodipicolinate + NAD+ + H2O <=> (2S,4S)-4-Hydroxy-2,3,4,5-tetrahydrodipicolinate + NADH + H+ (R04198, EC 1.17.1.8). Catalysed by 4-hydroxy-tetrahydrodipicolinate reductase: dapB (OJ965_17910). Alternatively: 2,3,4,5-Tetrahydrodipicolinate + NADP+ + H2O <=> (2S,4S)-4-Hydroxy-2,3,4,5-tetrahydrodipicolinate + NADPH + H+ (R04199, EC 1.17.1.8). Catalysed by 4-hydroxy-tetrahydrodipicolinate reductase: dapB.
5) 2,3,4,5-Tetrahydrodipicolinate => N-Succinyl-2-L-amino-6-oxoheptanedioate. Succinyl-CoA + 2,3,4,5-Tetrahydrodipicolinate + H2O <=> CoA + N-Succinyl-2-L-amino-6-oxoheptanedioate (R04365, EC 2.3.1.117). Catalysed by 2,3,4,5-tetrahydropyridine-2,6-dicarboxylate N-succinyltransferase: dapD (OJ965_17340).
6) N-Succinyl-2-L-amino-6-oxoheptanedioate => N-Succinyl-LL-2,6-diaminoheptanedioate. N-Succinyl-LL-2,6-diaminoheptanedioate + 2-Oxoglutarate <=> N-Succinyl-2-L-amino-6-oxoheptanedioate + L-Glutamate (R04475, EC 2.6.1.17). Catalysed by acetylornithine/N-succinyldiaminopimelate aminotransferase: OJ965_04500.
7) N-Succinyl-LL-2,6-diaminoheptanedioate => LL-2,6-Diaminoheptanedioate. N-Succinyl-LL-2,6-diaminoheptanedioate + H2O <=> Succinate + LL-2,6-Diaminoheptanedioate (R02734, EC 3.5.1.18). Catalysed by succinyl-diaminopimelate desuccinylase: dapE (OJ965_07595), OJ965_18545.
8) LL-2,6-Diaminoheptanedioate <=> meso-2,6-Diaminoheptanedioate (R02735, EC 5.1.1.7). Catalysed by diaminopimelate epimerase: dapF (OJ965_20090).
9) meso-2,6-Diaminoheptanedioate => L-Lysine. meso-2,6-Diaminoheptanedioate <=> L-Lysine + CO2 (R00451, EC 4.1.1.20). Catalysed by diaminopimelate decarboxylase: lysA (OJ965_06315).

## Reaction sequence 3 (genes listed for only part of it)
1) L-Aspartate => 4-Phospho-L-aspartate. Reaction R00480 (lysC, thrA, OJ965_03415), as in step 1 of reaction sequence 2.
2) 4-Phospho-L-aspartate => L-Aspartate 4-semialdehyde. Reaction R02291 (asd), as in step 2 of reaction sequence 2.
3) L-Aspartate 4-semialdehyde => L-Homoserine. L-Homoserine + NAD+ <=> L-Aspartate 4-semialdehyde + NADH + H+ (R01773, EC 1.1.1.3). Catalysed by bifunctional aspartokinase / homoserine dehydrogenase 1: thrA; bifunctional aspartokinase / homoserine dehydrogenase 2: OJ965_03415. Alternatively: L-Homoserine + NADP+ <=> L-Aspartate 4-semialdehyde + NADPH + H+ (R01775, EC 1.1.1.3). Catalysed by bifunctional aspartokinase / homoserine dehydrogenase 1: thrA; bifunctional aspartokinase / homoserine dehydrogenase 2: OJ965_03415.
4) L-Homoserine => O-Succinyl-L-homoserine. Succinyl-CoA + L-Homoserine <=> CoA + O-Succinyl-L-homoserine (R01777, EC 2.3.1.46). Catalysed by homoserine O-succinyltransferase/O-acetyltransferase: metA (OJ965_19690).
5) O-Succinyl-L-homoserine => L-Cystathionine. O-Succinyl-L-homoserine + L-Cysteine <=> L-Cystathionine + Succinate (R03260, EC 2.5.1.48). Catalysed by cystathionine gamma-synthase: metB (OJ965_03410).
6) From the product of step 3: L-Homoserine => O-Phospho-L-homoserine. ATP + L-Homoserine <=> ADP + O-Phospho-L-homoserine (R01771, EC 2.7.1.39). Catalysed by homoserine kinase: thrB (OJ965_17990).
7) O-Phospho-L-homoserine => L-Cystathionine. Reaction R13363.
8) L-Cystathionine => L-Homocysteine. L-Cystathionine + H2O <=> L-Homocysteine + Ammonia + Pyruvate (R01286, EC 4.4.1.13). Catalysed by cysteine-S-conjugate beta-lyase: metC (OJ965_05750); cysteine-S-conjugate beta-lyase: OJ965_10285.
9) L-Homocysteine => L-Methionine. 5-Methyltetrahydrofolate + L-Homocysteine <=> Tetrahydrofolate + L-Methionine (R00946, EC 2.1.1.13). Catalysed by 5-methyltetrahydrofolate--homocysteine methyltransferase: metH (OJ965_19665). Alternatively: 5-Methyltetrahydropteroyltri-L-glutamate + L-Homocysteine <=> Tetrahydropteroyltri-L-glutamate + L-Methionine (R04405, EC 2.1.1.14). Catalysed by 5-methyltetrahydropteroyltriglutamate--homocysteine methyltransferase: OJ965_02020, metE (OJ965_19990).

## Reaction sequence 4
1) 5-Phospho-alpha-D-ribose 1-diphosphate => 1-(5-Phospho-D-ribosyl)-ATP. 1-(5-Phospho-D-ribosyl)-ATP + Diphosphate <=> ATP + 5-Phospho-alpha-D-ribose 1-diphosphate (R01071, EC 2.4.2.17). Catalysed by ATP phosphoribosyltransferase: hisG (OJ965_09180).
2) 1-(5-Phospho-D-ribosyl)-ATP => Phosphoribosyl-AMP. 1-(5-Phospho-D-ribosyl)-ATP + H2O <=> Phosphoribosyl-AMP + Diphosphate (R04035, EC 3.6.1.31). Catalysed by phosphoribosyl-AMP cyclohydrolase / phosphoribosyl-ATP pyrophosphohydrolase: hisIE (OJ965_09145).
3) Phosphoribosyl-AMP => 5-(5-Phospho-D-ribosylaminoformimino)-1-(5-phosphoribosyl)-imidazole-4-carboxamide. Phosphoribosyl-AMP + H2O <=> 5-(5-Phospho-D-ribosylaminoformimino)-1-(5-phosphoribosyl)-imidazole-4-carboxamide (R04037, EC 3.5.4.19). Catalysed by phosphoribosyl-AMP cyclohydrolase / phosphoribosyl-ATP pyrophosphohydrolase: hisIE.
4) 5-(5-Phospho-D-ribosylaminoformimino)-1-(5-phosphoribosyl)-imidazole-4-carboxamide <=> N-(5'-Phospho-D-1'-ribulosylformimino)-5-amino-1-(5''-phospho-D-ribosyl)-4-imidazolecarboxamide (R04640, EC 5.3.1.16). Catalysed by phosphoribosylformimino-5-aminoimidazole carboxamide ribotide isomerase: hisA (OJ965_09155).
5) N-(5'-Phospho-D-1'-ribulosylformimino)-5-amino-1-(5''-phospho-D-ribosyl)-4-imidazolecarboxamide => D-erythro-1-(Imidazol-4-yl)glycerol 3-phosphate. N-(5'-Phospho-D-1'-ribulosylformimino)-5-amino-1-(5''-phospho-D-ribosyl)-4-imidazolecarboxamide + L-Glutamine <=> D-erythro-1-(Imidazol-4-yl)glycerol 3-phosphate + 1-(5'-Phosphoribosyl)-5-amino-4-imidazolecarboxamide + L-Glutamate (R04558, EC 4.3.2.10). Catalysed by imidazole glycerol-phosphate synthase subunit HisF: hisF (OJ965_09150); imidazole glycerol-phosphate synthase subunit HisH: hisH (OJ965_09160).
6) D-erythro-1-(Imidazol-4-yl)glycerol 3-phosphate => 3-(Imidazol-4-yl)-2-oxopropyl phosphate. D-erythro-1-(Imidazol-4-yl)glycerol 3-phosphate <=> 3-(Imidazol-4-yl)-2-oxopropyl phosphate + H2O (R03457, EC 4.2.1.19). Catalysed by imidazoleglycerol-phosphate dehydratase / histidinol-phosphatase: hisB (OJ965_09165).
7) 3-(Imidazol-4-yl)-2-oxopropyl phosphate => L-Histidinol phosphate. L-Histidinol phosphate + 2-Oxoglutarate <=> 3-(Imidazol-4-yl)-2-oxopropyl phosphate + L-Glutamate (R03243, EC 2.6.1.9). Catalysed by histidinol-phosphate aminotransferase: hisC (OJ965_09170).
8) L-Histidinol phosphate => L-Histidinol. L-Histidinol phosphate + H2O <=> L-Histidinol + Orthophosphate (R03013, EC 3.1.3.15). Catalysed by imidazoleglycerol-phosphate dehydratase / histidinol-phosphatase: hisB.
9) L-Histidinol => L-Histidinal. L-Histidinol + NAD+ <=> L-Histidinal + NADH + H+ (R03012, EC 1.1.1.23). Catalysed by histidinol dehydrogenase: hisD (OJ965_09175).
10) L-Histidinal => L-Histidine. L-Histidinal + H2O + NAD+ <=> L-Histidine + NADH + H+ (R01163, EC 1.1.1.23). Catalysed by histidinol dehydrogenase: hisD.

## Reaction sequence 5
1) Phosphoenolpyruvate + D-Erythrose 4-phosphate => 2-Dehydro-3-deoxy-D-arabino-heptonate 7-phosphate. Phosphoenolpyruvate + D-Erythrose 4-phosphate + H2O <=> 2-Dehydro-3-deoxy-D-arabino-heptonate 7-phosphate + Orthophosphate (R01826, EC 2.5.1.54). Catalysed by 3-deoxy-7-phosphoheptulonate synthase: OJ965_06835, OJ965_12725, aroG (OJ965_15480).
2) 2-Dehydro-3-deoxy-D-arabino-heptonate 7-phosphate => 3-Dehydroquinate. 2-Dehydro-3-deoxy-D-arabino-heptonate 7-phosphate <=> 3-Dehydroquinate + Orthophosphate (R03083, EC 4.2.3.4). Catalysed by 3-dehydroquinate synthase: aroB (OJ965_04425).
3) 3-Dehydroquinate => 3-Dehydroshikimate. 3-Dehydroquinate <=> 3-Dehydroshikimate + H2O (R03084, EC 4.2.1.10). Catalysed by 3-dehydroquinate dehydratase II: aroQ (OJ965_04960).
4) 3-Dehydroshikimate => Shikimate. Shikimate + NADP+ <=> 3-Dehydroshikimate + NADPH + H+ (R02413, EC 1.1.1.25). Catalysed by shikimate dehydrogenase: aroE (OJ965_04860).
5) Shikimate => Shikimate 3-phosphate. ATP + Shikimate <=> ADP + Shikimate 3-phosphate (R02412, EC 2.7.1.71). Catalysed by shikimate kinase: aroK (OJ965_04420), aroL (OJ965_16720).
6) Shikimate 3-phosphate => 5-O-(1-Carboxyvinyl)-3-phosphoshikimate. Phosphoenolpyruvate + Shikimate 3-phosphate <=> Orthophosphate + 5-O-(1-Carboxyvinyl)-3-phosphoshikimate (R03460, EC 2.5.1.19). Catalysed by 3-phosphoshikimate 1-carboxyvinyltransferase: aroA (OJ965_14690).
7) 5-O-(1-Carboxyvinyl)-3-phosphoshikimate => Chorismate. 5-O-(1-Carboxyvinyl)-3-phosphoshikimate <=> Chorismate + Orthophosphate (R01714, EC 4.2.3.5). Catalysed by chorismate synthase: aroC (OJ965_08175).

## Reaction sequence 6
1) Glycerone phosphate <=> D-Glyceraldehyde 3-phosphate. D-Glyceraldehyde 3-phosphate <=> Glycerone phosphate (R01015, EC 5.3.1.1). Catalysed by triosephosphate isomerase (TIM): tpiA (OJ965_03310).
2) D-Glyceraldehyde 3-phosphate <=> 3-Phospho-D-glyceroyl phosphate. D-Glyceraldehyde 3-phosphate + Orthophosphate + NAD+ <=> 3-Phospho-D-glyceroyl phosphate + NADH + H+ (R01061, EC 1.2.1.12). Catalysed by glyceraldehyde 3-phosphate dehydrogenase (phosphorylating): gapA (OJ965_10820).
3) 3-Phospho-D-glyceroyl phosphate <=> 3-Phospho-D-glycerate. ATP + 3-Phospho-D-glycerate <=> ADP + 3-Phospho-D-glyceroyl phosphate (R01512, EC 2.7.2.3). Catalysed by phosphoglycerate kinase: pgk (OJ965_06145).
4) 3-Phospho-D-glycerate <=> 2-Phospho-D-glycerate. 2-Phospho-D-glycerate <=> 3-Phospho-D-glycerate (R01518, EC 5.4.2.11). Catalysed by 2,3-bisphosphoglycerate-dependent phosphoglycerate mutase: OJ965_00790, OJ965_02375, gpmA (OJ965_15475); 2,3-bisphosphoglycerate-dependent phosphoglycerate mutase: gpmB (OJ965_18025).
5) 2-Phospho-D-glycerate <=> Phosphoenolpyruvate. 2-Phospho-D-glycerate <=> Phosphoenolpyruvate + H2O (R00658, EC 4.2.1.11). Catalysed by enolase 1/2/3: eno (OJ965_00795), eno (OJ965_02380), eno (OJ965_06565).
6) Phosphoenolpyruvate => Pyruvate. ATP + Pyruvate <=> ADP + Phosphoenolpyruvate (R00200, EC 2.7.1.40). Catalysed by pyruvate kinase: pyk (OJ965_10395), pykF (OJ965_12650).

## Reaction sequence 7
1) L-Glutamate => N-Acetyl-L-glutamate. Acetyl-CoA + L-Glutamate <=> CoA + N-Acetyl-L-glutamate (R00259, EC 2.3.1.1). Catalysed by amino-acid N-acetyltransferase: argA (OJ965_06405).
2) N-Acetyl-L-glutamate => N-Acetyl-L-glutamate 5-phosphate. ATP + N-Acetyl-L-glutamate <=> ADP + N-Acetyl-L-glutamate 5-phosphate (R02649, EC 2.7.2.8). Catalysed by acetylglutamate kinase: argB (OJ965_03440).
3) N-Acetyl-L-glutamate 5-phosphate => N-Acetyl-L-glutamate 5-semialdehyde. N-Acetyl-L-glutamate 5-semialdehyde + Orthophosphate + NADP+ <=> N-Acetyl-L-glutamate 5-phosphate + NADPH + H+ (R03443, EC 1.2.1.38). Catalysed by N-acetyl-gamma-glutamyl-phosphate reductase: argC (OJ965_03435).
4) N-Acetyl-L-glutamate 5-semialdehyde => N-Acetylornithine. N-Acetylornithine + 2-Oxoglutarate <=> N-Acetyl-L-glutamate 5-semialdehyde + L-Glutamate (R02283, EC 2.6.1.11). Catalysed by acetylornithine/N-succinyldiaminopimelate aminotransferase: OJ965_04500.
5) N-Acetylornithine => L-Ornithine. N-Acetylornithine + H2O <=> Acetate + L-Ornithine (R00669, EC 3.5.1.16). Catalysed by acetylornithine deacetylase: argE (OJ965_03430).

## Reaction sequence 8
1) D-Fructose 6-phosphate + D-Glyceraldehyde 3-phosphate <=> D-Erythrose 4-phosphate + D-Xylulose 5-phosphate (R01067, EC 2.2.1.1). Catalysed by transketolase: tkt (OJ965_06135), tkt (OJ965_07650), OJ965_13625, OJ965_13630.
2) D-Erythrose 4-phosphate + D-Fructose 6-phosphate <=> Sedoheptulose 7-phosphate + D-Glyceraldehyde 3-phosphate. Sedoheptulose 7-phosphate + D-Glyceraldehyde 3-phosphate <=> D-Erythrose 4-phosphate + D-Fructose 6-phosphate (R08575, EC 2.2.1.2). Catalysed by transaldolase: tal (OJ965_07655), tal (OJ965_17975).
3) Sedoheptulose 7-phosphate + D-Glyceraldehyde 3-phosphate <=> D-Ribose 5-phosphate + D-Xylulose 5-phosphate (R01641, EC 2.2.1.1). Catalysed by transketolase: tkt, OJ965_13625, OJ965_13630.
4) D-Xylulose 5-phosphate <=> D-Ribulose 5-phosphate. D-Ribulose 5-phosphate <=> D-Xylulose 5-phosphate (R01529, EC 5.1.3.1). Catalysed by ribulose-phosphate 3-epimerase: rpe (OJ965_04440).
5) D-Ribulose 5-phosphate <=> D-Ribose 5-phosphate. D-Ribose 5-phosphate <=> D-Ribulose 5-phosphate (R01056, EC 5.3.1.6). Catalysed by ribose 5-phosphate isomerase A: rpiA (OJ965_06175).

## Reaction sequence 9
1) 3-Phospho-D-glycerate <=> 3-Phosphonooxypyruvate. 3-Phospho-D-glycerate + NAD+ <=> 3-Phosphonooxypyruvate + NADH + H+ (R01513, EC 1.1.1.95). Catalysed by D-3-phosphoglycerate dehydrogenase / 2-oxoglutarate reductase: OJ965_02040, serA (OJ965_06180), OJ965_21020, OJ965_21055.
2) 3-Phosphonooxypyruvate <=> O-Phospho-L-serine. O-Phospho-L-serine + 2-Oxoglutarate <=> 3-Phosphonooxypyruvate + L-Glutamate (R04173, EC 2.6.1.52). Catalysed by phosphoserine aminotransferase: serC (OJ965_14695).
3) O-Phospho-L-serine => L-Serine. O-Phospho-L-serine + H2O <=> L-Serine + Orthophosphate (R00582, EC 3.1.3.3). Catalysed by phosphoserine phosphatase: serB (OJ965_18115).

## Reaction sequence 10
1) Chorismate <=> Prephenate (R01715, EC 5.4.99.5). Catalysed by chorismate mutase: OJ965_21050; chorismate mutase / prephenate dehydratase: pheA (OJ965_06845); chorismate mutase / prephenate dehydrogenase: tyrA (OJ965_06840).
2) Prephenate => Phenylpyruvate. Prephenate <=> Phenylpyruvate + H2O + CO2 (R01373, EC 4.2.1.51, 4.2.1.91). Catalysed by cyclohexadienyl dehydratase: OJ965_05715; chorismate mutase / prephenate dehydratase: pheA.
3) Phenylpyruvate => L-Phenylalanine. L-Phenylalanine + 2-Oxoglutarate <=> Phenylpyruvate + L-Glutamate (R00694, EC 2.6.1.1, 2.6.1.57, 2.6.1.9). Catalysed by aspartate aminotransferase: OJ965_14595; histidinol-phosphate aminotransferase: hisC; aromatic-amino-acid transaminase: OJ965_19510.

## Reaction sequence 11
1) Chorismate => Prephenate. Reaction R01715 (OJ965_21050, pheA, tyrA), as in step 1 of reaction sequence 10.
2) Prephenate => 3-(4-Hydroxyphenyl)pyruvate. Prephenate + NAD+ <=> 3-(4-Hydroxyphenyl)pyruvate + CO2 + NADH + H+ (R01728, EC 1.3.1.12). Catalysed by chorismate mutase / prephenate dehydrogenase: tyrA.
3) 3-(4-Hydroxyphenyl)pyruvate => L-Tyrosine. L-Tyrosine + 2-Oxoglutarate <=> 3-(4-Hydroxyphenyl)pyruvate + L-Glutamate (R00734, EC 2.6.1.1, 2.6.1.57, 2.6.1.9). Catalysed by aspartate aminotransferase: OJ965_14595; histidinol-phosphate aminotransferase: hisC; aromatic-amino-acid transaminase: OJ965_19510.

## Reaction sequence 12
1) Oxaloacetate + Acetyl-CoA => Citrate. Citrate + CoA <=> Acetyl-CoA + H2O + Oxaloacetate (R00351, EC 2.3.3.1). Catalysed by citrate synthase: OJ965_15635.
2) Citrate => Isocitrate. Citrate <=> cis-Aconitate + H2O (R01325, EC 4.2.1.3). Catalysed by aconitate hydratase: acnA (OJ965_11120); aconitate hydratase 2 / 2-methylisocitrate dehydratase: acnB (OJ965_17560). Then: Isocitrate <=> cis-Aconitate + H2O (R01900, EC 4.2.1.3). Catalysed by aconitate hydratase: acnA; aconitate hydratase 2 / 2-methylisocitrate dehydratase: acnB. Alternatively: Citrate <=> Isocitrate (R01324, EC 4.2.1.3). Catalysed by aconitate hydratase: acnA; aconitate hydratase 2 / 2-methylisocitrate dehydratase: acnB.
3) Isocitrate => 2-Oxoglutarate. Isocitrate + NADP+ <=> Oxalosuccinate + NADPH + H+ (R01899, EC 1.1.1.42). Catalysed by isocitrate dehydrogenase: icd (OJ965_13715). Then: Oxalosuccinate <=> 2-Oxoglutarate + CO2 (R00268, EC 1.1.1.42). Catalysed by isocitrate dehydrogenase: icd. Alternatively: Isocitrate + NADP+ <=> 2-Oxoglutarate + CO2 + NADPH + H+ (R00267, EC 1.1.1.42). Catalysed by isocitrate dehydrogenase: icd.

## Reaction sequence 13
1) L-Glutamate => L-Glutamyl 5-phosphate. ATP + L-Glutamate <=> ADP + L-Glutamyl 5-phosphate (R00239, EC 2.7.2.11). Catalysed by glutamate 5-kinase: proB (OJ965_16915).
2) L-Glutamyl 5-phosphate => L-Glutamate 5-semialdehyde. L-Glutamate 5-semialdehyde + Orthophosphate + NADP+ <=> L-Glutamyl 5-phosphate + NADPH + H+ (R03313, EC 1.2.1.41). Catalysed by glutamate-5-semialdehyde dehydrogenase: proA (OJ965_16910).
3) L-Glutamate 5-semialdehyde => (S)-1-Pyrroline-5-carboxylate. L-Glutamate 5-semialdehyde <=> (S)-1-Pyrroline-5-carboxylate + H2O (R03314). Non-enzymatic.
4) (S)-1-Pyrroline-5-carboxylate => L-Proline. L-Proline + NADP+ <=> (S)-1-Pyrroline-5-carboxylate + NADPH + H+ (R01251, EC 1.5.1.2). Catalysed by pyrroline-5-carboxylate reductase: proC (OJ965_16735).

## Reaction sequence 14
1) Carbamoyl phosphate + L-Ornithine => L-Citrulline. Carbamoyl phosphate + L-Ornithine <=> Orthophosphate + L-Citrulline (R01398, EC 2.1.3.3). Catalysed by ornithine carbamoyltransferase: argF (OJ965_18605).
2) L-Citrulline + L-Aspartate => N-(L-Arginino)succinate. ATP + L-Citrulline + L-Aspartate <=> AMP + Diphosphate + N-(L-Arginino)succinate (R01954, EC 6.3.4.5). Catalysed by argininosuccinate synthase: OJ965_03445.
3) N-(L-Arginino)succinate => L-Arginine + Fumarate. N-(L-Arginino)succinate <=> Fumarate + L-Arginine (R01086, EC 4.3.2.1). Catalysed by argininosuccinate lyase: argH (OJ965_03450).

## Reaction sequence 15
1) L-Serine => O-Acetyl-L-serine. L-Serine + Acetyl-CoA <=> O-Acetyl-L-serine + CoA (R00586, EC 2.3.1.30). Catalysed by serine O-acetyltransferase: cysE (OJ965_03260).
2) O-Acetyl-L-serine + Hydrogen sulfide => L-Cysteine. O-Acetyl-L-serine + Hydrogen sulfide <=> L-Cysteine + Acetate (R00897, EC 2.5.1.47). Catalysed by cysteine synthase: cysK (OJ965_07750), OJ965_16390.

## Reaction sequence 16 (genes listed for only part of it)
1) Chorismate => Anthranilate. Chorismate + Ammonia <=> Anthranilate + Pyruvate + H2O (R00985, EC 4.1.3.27). Catalysed by anthranilate synthase component I: OJ965_11060. Alternatively: Chorismate + L-Glutamine <=> Anthranilate + Pyruvate + L-Glutamate (R00986, EC 4.1.3.27). Catalysed by anthranilate synthase component I: OJ965_11060.
2) Anthranilate => N-(5-Phospho-D-ribosyl)anthranilate. Reaction R01073.
3) N-(5-Phospho-D-ribosyl)anthranilate <=> 1-(2-Carboxyphenylamino)-1-deoxy-D-ribulose 5-phosphate (R03509, EC 5.3.1.24). Catalysed by indole-3-glycerol phosphate synthase / phosphoribosylanthranilate isomerase: trpCF (OJ965_11050).
4) 1-(2-Carboxyphenylamino)-1-deoxy-D-ribulose 5-phosphate => Indoleglycerol phosphate. 1-(2-Carboxyphenylamino)-1-deoxy-D-ribulose 5-phosphate <=> Indoleglycerol phosphate + CO2 + H2O (R03508, EC 4.1.1.48). Catalysed by indole-3-glycerol phosphate synthase / phosphoribosylanthranilate isomerase: trpCF.
5) Indoleglycerol phosphate => L-Tryptophan. L-Serine + Indoleglycerol phosphate <=> L-Tryptophan + D-Glyceraldehyde 3-phosphate + H2O (R02722, EC 4.2.1.20). Catalysed by tryptophan synthase alpha chain: trpA (OJ965_11040); tryptophan synthase beta chain: trpB (OJ965_11045).

## Reaction sequence 17 (genes listed for only part of it)
1) Pyruvate => (R)-2-Methylmalate. Reaction R07399.
2) (R)-2-Methylmalate => 2-Methylmaleate. (R)-2-Methylmalate <=> 2-Methylmaleate + H2O (R03896, EC 4.2.1.35). Catalysed by 3-isopropylmalate/(R)-2-methylmalate dehydratase large subunit: leuC (OJ965_17795); 3-isopropylmalate/(R)-2-methylmalate dehydratase small subunit: leuD (OJ965_17800).
3) 2-Methylmaleate => D-erythro-3-Methylmalate. 2-Methylmaleate + H2O <=> D-erythro-3-Methylmalate (R03898, EC 4.2.1.35). Catalysed by 3-isopropylmalate/(R)-2-methylmalate dehydratase large subunit: leuC; 3-isopropylmalate/(R)-2-methylmalate dehydratase small subunit: leuD.
4) D-erythro-3-Methylmalate => 2-Oxobutanoate. 2-Oxobutanoate + CO2 + NADH + H+ <=> D-erythro-3-Methylmalate + NAD+ (R00994, EC 1.1.1.85). Catalysed by 3-isopropylmalate dehydrogenase: leuB (OJ965_17790).

## Reaction sequence 18 (genes listed for only part of it)
1) L-Methionine => S-Adenosyl-L-methionine. Orthophosphate + Diphosphate + S-Adenosyl-L-methionine <=> ATP + L-Methionine + H2O (R00177, EC 2.5.1.6). Catalysed by S-adenosylmethionine synthetase: metK (OJ965_06110).
2) S-Adenosyl-L-methionine => S-Adenosyl-L-homocysteine. Reaction R10404.
3) S-Adenosyl-L-homocysteine => S-Ribosyl-L-homocysteine. S-Adenosyl-L-homocysteine + H2O <=> S-Ribosyl-L-homocysteine + Adenine (R00194, EC 3.2.2.9). Catalysed by adenosylhomocysteine nucleosidase: mtnN (OJ965_17365).
4) S-Ribosyl-L-homocysteine => L-Homocysteine. S-Ribosyl-L-homocysteine <=> (S)-4,5-Dihydroxypentane-2,3-dione + L-Homocysteine (R01291, EC 4.4.1.21). Catalysed by S-ribosylhomocysteine lyase: luxS (OJ965_06790).
5) L-Homocysteine => L-Cystathionine. Reaction R10305.
6) L-Cystathionine => L-Cysteine. Reaction R01001.

## Reaction sequence 19 (genes listed for only part of it)
1) D-Ribulose 5-phosphate + Formaldehyde <=> D-arabino-Hex-3-ulose 6-phosphate. Reaction R05338.
2) D-arabino-Hex-3-ulose 6-phosphate <=> D-Fructose 6-phosphate. Reaction R05339.
3) D-Fructose 6-phosphate <=> D-Fructose 1,6-bisphosphate. ATP + D-Fructose 6-phosphate <=> ADP + D-Fructose 1,6-bisphosphate (R00756, EC 2.7.1.11). Catalysed by 6-phosphofructokinase 1: pfkA (OJ965_03295), OJ965_12025.
4) D-Fructose 1,6-bisphosphate <=> D-Glyceraldehyde 3-phosphate. D-Fructose 1,6-bisphosphate <=> Glycerone phosphate + D-Glyceraldehyde 3-phosphate (R01068, EC 4.1.2.13). Catalysed by fructose-bisphosphate aldolase, class II: fbaA (OJ965_06150), OJ965_12010, OJ965_18305.

## Further reactions
- N-Acetyl-L-citrulline => L-Citrulline. N-Acetyl-L-citrulline + H2O <=> Acetate + L-Citrulline (R09107, EC 3.5.1.16). Catalysed by acetylornithine deacetylase: argE.
- L-Threonine => 2-Oxobutanoate. L-Threonine <=> 2-Oxobutanoate + Ammonia (R00996, EC 4.3.1.19). Catalysed by threonine dehydratase: ilvA (OJ965_03570); L-serine/L-threonine ammonia-lyase: OJ965_12035.
- O-Phospho-L-homoserine => L-Threonine. O-Phospho-L-homoserine + H2O <=> L-Threonine + Orthophosphate (R01466, EC 4.2.3.1). Catalysed by threonine synthase: thrC (OJ965_17985).
- Prephenate => L-Arogenate. Oxaloacetate + L-Arogenate <=> L-Aspartate + Prephenate (R01731, EC 2.6.1.57). Catalysed by aromatic-amino-acid transaminase: OJ965_19510.
- L-Arogenate => L-Phenylalanine. L-Arogenate <=> L-Phenylalanine + H2O + CO2 (R00691, EC 4.2.1.51, 4.2.1.91). Catalysed by cyclohexadienyl dehydratase: OJ965_05715; chorismate mutase / prephenate dehydratase: pheA.
- D-Ribose 5-phosphate => 5-Phospho-alpha-D-ribose 1-diphosphate. ATP + D-Ribose 5-phosphate <=> AMP + 5-Phospho-alpha-D-ribose 1-diphosphate (R01049, EC 2.7.6.1). Catalysed by ribose-phosphate pyrophosphokinase: prs (OJ965_13105).
- L-Aspartate 4-semialdehyde => L-2,4-Diaminobutanoate. L-Glutamate + L-Aspartate 4-semialdehyde <=> 2-Oxoglutarate + L-2,4-Diaminobutanoate (R06977, EC 2.6.1.76). Catalysed by diaminobutyrate-2-oxoglutarate transaminase: OJ965_01580.
- 3-Methyl-2-oxobutanoic acid => alpha-Isopropylmalate. alpha-Isopropylmalate + CoA <=> Acetyl-CoA + 3-Methyl-2-oxobutanoic acid + H2O (R01213, EC 2.3.3.13). Catalysed by 2-isopropylmalate synthase: leuA (OJ965_12085), leuA (OJ965_17785).
- alpha-Isopropylmalate => (2R,3S)-3-Isopropylmalate. (2R,3S)-3-Isopropylmalate <=> alpha-Isopropylmalate (R10170, EC 4.2.1.33). Catalysed by 3-isopropylmalate/(R)-2-methylmalate dehydratase large subunit: leuC; 3-isopropylmalate/(R)-2-methylmalate dehydratase small subunit: leuD.
- (2R,3S)-3-Isopropylmalate => 4-Methyl-2-oxopentanoate. (2R,3S)-3-Isopropylmalate + NAD+ <=> 4-Methyl-2-oxopentanoate + CO2 + NADH + H+ (R10052, EC 1.1.1.85). Catalysed by 3-isopropylmalate dehydrogenase: leuB.
- L-Aspartate <=> Oxaloacetate. L-Aspartate + 2-Oxoglutarate <=> Oxaloacetate + L-Glutamate (R00355, EC 2.6.1.1). Catalysed by aspartate aminotransferase: OJ965_14595.
- L-Aspartate => L-Asparagine. ATP + L-Aspartate + L-Glutamine + H2O <=> AMP + Diphosphate + L-Asparagine + L-Glutamate (R00578, EC 6.3.5.4). Catalysed by asparagine synthase (glutamine-hydrolysing): asnB (OJ965_15765).
- L-Glutamate => L-Glutamine. ATP + L-Glutamate + Ammonia <=> ADP + Orthophosphate + L-Glutamine (R00253, EC 6.3.1.2). Catalysed by glutamine synthetase: glnA (OJ965_02985).
- L-Glutamine => L-Glutamate. 2 L-Glutamate + NADP+ <=> L-Glutamine + 2-Oxoglutarate + NADPH + H+ (R00114, EC 1.4.1.13). Catalysed by glutamate synthase (NADPH) large chain: OJ965_19000.
- L-Threonine <=> Glycine. L-Threonine <=> Glycine + Acetaldehyde (R00751, EC 4.1.2.48). Catalysed by threonine aldolase: ltaE (OJ965_14810).
- Glycine <=> L-Serine. 5,10-Methylenetetrahydrofolate + Glycine + H2O <=> Tetrahydrofolate + L-Serine (R00945, EC 2.1.2.1). Catalysed by glycine hydroxymethyltransferase: OJ965_07300.
- L-Serine => Pyruvate. L-Serine <=> Pyruvate + Ammonia (R00220, EC 4.3.1.17, 4.3.1.19). Catalysed by L-serine dehydratase: OJ965_10660; threonine dehydratase: ilvA; L-serine/L-threonine ammonia-lyase: OJ965_12035.
- 2-Oxoglutarate <=> L-Glutamate. L-Alanine + 2-Oxoglutarate <=> Pyruvate + L-Glutamate (R00258, EC 2.6.1.2). Catalysed by alanine-synthesizing transaminase: OJ965_08395.
- (S)-1-Pyrroline-5-carboxylate => L-Proline. L-Proline + NAD+ <=> (S)-1-Pyrroline-5-carboxylate + NADH + H+ (R01248, EC 1.5.1.2). Catalysed by pyrroline-5-carboxylate reductase: proC.
- O-Phospho-L-serine => L-Cysteine. O-Phospho-L-serine + Hydrogen sulfide <=> L-Cysteine + Orthophosphate (R07274, EC 2.5.1.47). Catalysed by cysteine synthase: cysK, OJ965_16390.
- O-Acetyl-L-serine => S-Sulfo-L-cysteine. O-Acetyl-L-serine + Thiosulfate <=> S-Sulfo-L-cysteine + Acetate (R03132, EC 2.5.1.144). Catalysed by S-sulfo-L-cysteine synthase (O-acetyl-L-serine-dependent): cysM (OJ965_07715).
- L-Histidinol => L-Histidine. L-Histidinol + 2 NAD+ + H2O <=> L-Histidine + 2 NADH + 2 H+ (R01158, EC 1.1.1.23). Catalysed by histidinol dehydrogenase: hisD.
- L-Leucine <=> 4-Methyl-2-oxopentanoate. L-Leucine + 2-Oxoglutarate <=> 4-Methyl-2-oxopentanoate + L-Glutamate (R01090, EC 2.6.1.42). Catalysed by branched-chain amino acid aminotransferase: OJ965_03560.

Name of this pathway: Biosynthesis of amino acids - Pantoea anthophila
KEGG pathway pano01230
Class: Pathway map

## Modules complete in this genome
- Valine/isoleucine biosynthesis, pyruvate => valine / 2-oxobutanoate => isoleucine (M00019)
- Serine biosynthesis, glycerate-3P => serine (M00020)
- Cysteine biosynthesis, serine => cysteine (M00021)
- Shikimate pathway, phosphoenolpyruvate + erythrose-4P => chorismate (M00022)
- Phenylalanine biosynthesis, chorismate => phenylpyruvate => phenylalanine (M00024)
- Tyrosine biosynthesis, chorismate => HPP => tyrosine (M00025)
- Histidine biosynthesis, PRPP => histidine (M00026)
- Ornithine biosynthesis, glutamate => ornithine (M00028)
- Citrate cycle, first carbon oxidation, oxaloacetate => 2-oxoglutarate (M00010)
- Glycolysis, core module involving three-carbon compounds (M00002)
- PRPP biosynthesis, ribose-5P => PRPP (M00005)
- Pentose phosphate pathway, non-oxidative phase, fructose-6P => ribose-5P (M00007)
- Proline biosynthesis, glutamate => proline (M00015)
- Lysine biosynthesis, succinyl-DAP pathway, aspartate => lysine (M00016)
- Methionine biosynthesis, aspartate => homoserine => methionine (M00017)
- Threonine biosynthesis, aspartate => homoserine => threonine (M00018)
- Isoleucine biosynthesis, threonine => 2-oxobutanoate => isoleucine (M00570)
- Leucine biosynthesis, 2-oxoisovalerate => 2-oxoisocaproate (M00432)
- Arginine biosynthesis, ornithine => arginine (M00844)
